HOT1A3_2OrMore_nogap_model_SEED_model (wosnat/HOT1A3-model): Geraniol degradation
Organism: an organism or community that the file does not name
7 reactions and 8 genes.
The model file names no subsystems; reactions are grouped by the subsystem or pathway that their identifiers have in BiGG, VMH, KEGG or MetaCyc, so a group may be only a fragment of its pathway.

1. 3-hydroxy-5-methylhex-4-enoyl-CoA hydro-lyase (rxn07882_c0), EC 4.2.1.-, 4.2.1.17
   H2O + (2E)-5-Methylhexa-2,4-dienoyl-CoA <-> 3-Hydroxy-5-methylhex-4-enoyl-CoA  (cytosol_0)
   Genes: ACZ81_RS14040 or ACZ81_RS06160 or ACZ81_RS02650

2. 3-hydroxy-5-methylhex-4-enoyl-CoA:NAD+ oxidoreductase (rxn07883_c0), EC 1.1.1.35
   NAD + 3-Hydroxy-5-methylhex-4-enoyl-CoA <-> NADH + H+ + 5-Methyl-3-oxo-4-hexenoyl-CoA  (cytosol_0)
   Genes: ACZ81_RS02650 or ACZ81_RS06160

3. 3-methylcrotonyl-CoA:acetyl-CoA C-acyltransferase (rxn07884_c0), EC 2.3.1.-, 2.3.1.16
   CoA + 5-Methyl-3-oxo-4-hexenoyl-CoA <-> Acetyl-CoA + H+ + Dimethylacryloyl-CoA  (cytosol_0)
   Genes: ACZ81_RS06155 or ACZ81_RS02645 or ACZ81_RS08655

4. 7-methyl-3-oxo-6-octenoyl-CoA:acetyl-CoA C-acyltransferase (rxn07880_c0), EC 2.3.1.-, 2.3.1.16
   CoA + 7-Methyl-3-oxo-6-octenoyl-CoA <-> Acetyl-CoA + 5-Methylhex-4-enoyl-CoA  (cytosol_0)
   Genes: ACZ81_RS06155 or ACZ81_RS02645 or ACZ81_RS08655

5. rxn07872 (rxn07872_c0), EC 1.1.1.183
   NADP + Nerol <-> NADPH + H+ + Neral  (cytosol_0)
   Genes: ACZ81_RS07295

6. 3 hydroxy 3 4 methylpent 3 en 1 ylglutaryl CoA acetate lyase 7 methyl 3 oxooct 6 enoyl CoA forming (rxn07879_c0), EC 4.1.3.26, 4.1.3.4
   3-Hydroxy-3-(4-methylpent-3-en-1-yl)glutaryl-CoA <-> Acetate + 7-Methyl-3-oxo-6-octenoyl-CoA  (cytosol_0)
   Genes: ACZ81_RS08250

7. geraniol:NADP+ oxidoreductase (rxn02557_c0), EC 1.1.1.183
   NADP + Geraniol <-> NADPH + H+ + Geranial  (cytosol_0)
   Genes: ACZ81_RS07295